Butanoate metabolism - Achromobacter sp. JD417
KEGG pathway achj00650
Organism: Achromobacter sp. JD417 (Prokaryotes > Bacteria > Betaproteobacteria > Achromobacter)
Projected from a reference pathway through KEGG orthologs, so not all of it need apply to this organism.
Only part of this genome's gene assignments is listed here.
Class: Metabolism > Carbohydrate metabolism

[Reactions]
  4-Aminobutanoate <=> Succinate semialdehyde. 4-Aminobutanoate + 2-Oxoglutarate <=> Succinate semialdehyde + L-Glutamate (R01648, EC 2.6.1.19). Catalysed by 4-aminobutyrate aminotransferase / (S)-3-amino-2-methylpropionate transaminase / 5-aminovalerate transaminase: gabT (LN047_23970).
  Succinate <=> Fumarate. Quinone + Succinate <=> Hydroquinone + Fumarate (R02164, EC 1.3.5.1). Catalysed by succinate dehydrogenase flavoprotein subunit: sdhA (LN047_06890); succinate dehydrogenase cytochrome b subunit: sdhC (LN047_06880); succinate dehydrogenase membrane anchor subunit: sdhD (LN047_06885); succinate dehydrogenase iron-sulfur subunit: LN047_23410; succinate dehydrogenase subunit C: LN047_23415.
  Pyruvate => (S)-2-Acetolactate. (S)-2-Acetolactate + CO2 <=> 2 Pyruvate (R00226, EC 2.2.1.6). Catalysed by acetolactate synthase I/II/III large subunit: LN047_05615, LN047_21645; acetolactate synthase I/III small subunit: ilvN (LN047_05620).
  Poly-beta-hydroxybutyrate <=> (R)-3-((R)-3-Hydroxybutanoyloxy)butanoate. Poly-beta-hydroxybutyrate + H2O <=> Poly[(R)-3-hydroxybutanoate]x + (R)-3-((R)-3-Hydroxybutanoyloxy)butanoate (R05118, EC 3.1.1.75). Catalysed by poly(3-hydroxybutyrate) depolymerase: phaZ (LN047_06350).
  2-Hydroxyglutarate <=> 2-Hydroxyglutaryl-CoA. Acetyl-CoA + 2-Hydroxyglutarate <=> Acetate + 2-Hydroxyglutaryl-CoA (R04000, EC 2.8.3.12). Catalysed by glutaconate CoA-transferase, subunit B: LN047_18420.
